iJV803_M_album_BG8_GEM_R_full_version_updated (bgreen0202/Biol499): alpha-Linolenic acid metabolism
Organism: an organism or community that the file does not name
3 reactions and 1 gene.
The model file names no subsystems; reactions are grouped by the subsystem or pathway that their identifiers have in BiGG, VMH, KEGG or MetaCyc, so a group may be only a fragment of its pathway.

1. rxn07680 (rxn07680_c), EC 1.1.1.211, 1.1.1.35
   NAD-c + 3-Hydroxy-OPC8-CoA-c <=> H-e + NADH-c + 3-Oxo-OPC8-CoA-c  (cytosol)
   Genes: Malb_1471

2. rxn07688 (rxn07688_c), EC 1.1.1.211, 1.1.1.35
   NAD-c + 3-Hydroxy-OPC4-CoA-c <=> H-e + NADH-c + 3-Oxo-OPC4-CoA-c  (cytosol)
   Genes: Malb_1471

3. rxn07684 (rxn07684_c), EC 1.1.1.211, 1.1.1.35
   NAD-c + 3-Hydroxy-OPC6-CoA-c <=> H-e + NADH-c + 3-Oxo-OPC6-CoA-c  (cytosol)
   Genes: Malb_1471